modelSCE_SOD (edkerk/pcSecYeastSpecies): Reactions with no subsystem (part 100 of 128)
Organism: Saccharomyces cerevisiae S288C
21258 reactions and 874 genes.

- 1854 H2O + 927 ATP + 927 GTP + 20 Ala-tRNA(Ala) + 23 Arg-tRNA(Arg) + 29 Asn-tRNA(Asn) + 28 Asp-tRNA(Asp) + 5 Cys-tRNA(Cys) + 19 Gln-tRNA(Gln) + 31 Glu-tRNA(Glu) + 22 Gly-tRNA(Gly) + 12 His-tRNA(His) + 29 Ile-tRNA(Ile) + 42 Leu-tRNA(Leu) + 41 Lys-tRNA(Lys) + 15 Met-tRNA(Met) + 31 Phe-tRNA(Phe) + 23 Pro-tRNA(Pro) + 28 Ser-tRNA(Ser) + 20 Thr-tRNA(Thr) + 10 Trp-tRNA(Trp) + 15 Tyr-tRNA(Tyr) + 20 Val-tRNA(Val) -> 1854 H+ + 1854 phosphate + 927 ADP + 927 GDP + 20 tRNA(Ala) + 23 tRNA(Arg) + 29 tRNA(Asn) + 28 tRNA(Asp) + 5 tRNA(Cys) + 19 tRNA(Gln) + 31 tRNA(Glu) + 22 tRNA(Gly) + 12 tRNA(His) + 29 tRNA(Ile) + 42 tRNA(Leu) + 41 tRNA(Lys) + 15 tRNA(Met) + 31 tRNA(Phe) + 23 tRNA(Pro) + 28 tRNA(Ser) + 20 tRNA(Thr) + 10 tRNA(Trp) + 15 tRNA(Tyr) + 20 tRNA(Val) + YKL194C_peptide in the cytoplasm. r_YKL194C_peptide_translation, no gene assigned.
- 1942 H2O + 971 ATP + 971 GTP + 32 Ala-tRNA(Ala) + 18 Arg-tRNA(Arg) + 23 Asn-tRNA(Asn) + 23 Asp-tRNA(Asp) + 9 Cys-tRNA(Cys) + 14 Gln-tRNA(Gln) + 33 Glu-tRNA(Glu) + 32 Gly-tRNA(Gly) + 15 His-tRNA(His) + 33 Ile-tRNA(Ile) + 47 Leu-tRNA(Leu) + 34 Lys-tRNA(Lys) + 9 Met-tRNA(Met) + 17 Phe-tRNA(Phe) + 24 Pro-tRNA(Pro) + 39 Ser-tRNA(Ser) + 23 Thr-tRNA(Thr) + 3 Trp-tRNA(Trp) + 16 Tyr-tRNA(Tyr) + 41 Val-tRNA(Val) -> 1942 H+ + 1942 phosphate + 971 ADP + 971 GDP + 32 tRNA(Ala) + 18 tRNA(Arg) + 23 tRNA(Asn) + 23 tRNA(Asp) + 9 tRNA(Cys) + 14 tRNA(Gln) + 33 tRNA(Glu) + 32 tRNA(Gly) + 15 tRNA(His) + 33 tRNA(Ile) + 47 tRNA(Leu) + 34 tRNA(Lys) + 9 tRNA(Met) + 17 tRNA(Phe) + 24 tRNA(Pro) + 39 tRNA(Ser) + 23 tRNA(Thr) + 3 tRNA(Trp) + 16 tRNA(Tyr) + 41 tRNA(Val) + YKL211C_peptide in the cytoplasm. r_YKL211C_peptide_translation, no gene assigned.
- 2498 H2O + 1249 ATP + 1249 GTP + 40 Ala-tRNA(Ala) + 30 Arg-tRNA(Arg) + 41 Asn-tRNA(Asn) + 37 Asp-tRNA(Asp) + 4 Cys-tRNA(Cys) + 27 Gln-tRNA(Gln) + 33 Glu-tRNA(Glu) + 37 Gly-tRNA(Gly) + 20 His-tRNA(His) + 32 Ile-tRNA(Ile) + 57 Leu-tRNA(Leu) + 40 Lys-tRNA(Lys) + 7 Met-tRNA(Met) + 40 Phe-tRNA(Phe) + 23 Pro-tRNA(Pro) + 36 Ser-tRNA(Ser) + 35 Thr-tRNA(Thr) + 9 Trp-tRNA(Trp) + 26 Tyr-tRNA(Tyr) + 50 Val-tRNA(Val) -> 2498 H+ + 2498 phosphate + 1249 ADP + 1249 GDP + 40 tRNA(Ala) + 30 tRNA(Arg) + 41 tRNA(Asn) + 37 tRNA(Asp) + 4 tRNA(Cys) + 27 tRNA(Gln) + 33 tRNA(Glu) + 37 tRNA(Gly) + 20 tRNA(His) + 32 tRNA(Ile) + 57 tRNA(Leu) + 40 tRNA(Lys) + 7 tRNA(Met) + 40 tRNA(Phe) + 23 tRNA(Pro) + 36 tRNA(Ser) + 35 tRNA(Thr) + 9 tRNA(Trp) + 26 tRNA(Tyr) + 50 tRNA(Val) + YKL212W_peptide in the cytoplasm. r_YKL212W_peptide_translation, no gene assigned.
- 5150 H2O + 2575 ATP + 2575 GTP + 79 Ala-tRNA(Ala) + 58 Arg-tRNA(Arg) + 58 Asn-tRNA(Asn) + 78 Asp-tRNA(Asp) + 14 Cys-tRNA(Cys) + 36 Gln-tRNA(Gln) + 74 Glu-tRNA(Glu) + 125 Gly-tRNA(Gly) + 28 His-tRNA(His) + 111 Ile-tRNA(Ile) + 108 Leu-tRNA(Leu) + 84 Lys-tRNA(Lys) + 19 Met-tRNA(Met) + 58 Phe-tRNA(Phe) + 53 Pro-tRNA(Pro) + 105 Ser-tRNA(Ser) + 79 Thr-tRNA(Thr) + 8 Trp-tRNA(Trp) + 35 Tyr-tRNA(Tyr) + 77 Val-tRNA(Val) -> 5150 H+ + 5150 phosphate + 2575 ADP + 2575 GDP + 79 tRNA(Ala) + 58 tRNA(Arg) + 58 tRNA(Asn) + 78 tRNA(Asp) + 14 tRNA(Cys) + 36 tRNA(Gln) + 74 tRNA(Glu) + 125 tRNA(Gly) + 28 tRNA(His) + 111 tRNA(Ile) + 108 tRNA(Leu) + 84 tRNA(Lys) + 19 tRNA(Met) + 58 tRNA(Phe) + 53 tRNA(Pro) + 105 tRNA(Ser) + 79 tRNA(Thr) + 8 tRNA(Trp) + 35 tRNA(Tyr) + 77 tRNA(Val) + YKL215C_peptide in the cytoplasm. r_YKL215C_peptide_translation, no gene assigned.
- 1262 H2O + 631 ATP + 631 GTP + 20 Ala-tRNA(Ala) + 9 Arg-tRNA(Arg) + 22 Asn-tRNA(Asn) + 13 Asp-tRNA(Asp) + 3 Cys-tRNA(Cys) + 7 Gln-tRNA(Gln) + 24 Glu-tRNA(Glu) + 26 Gly-tRNA(Gly) + 3 His-tRNA(His) + 23 Ile-tRNA(Ile) + 29 Leu-tRNA(Leu) + 25 Lys-tRNA(Lys) + 9 Met-tRNA(Met) + 20 Phe-tRNA(Phe) + 17 Pro-tRNA(Pro) + 19 Ser-tRNA(Ser) + 17 Thr-tRNA(Thr) + 12 Tyr-tRNA(Tyr) + 17 Val-tRNA(Val) -> 1262 H+ + 1262 phosphate + 631 ADP + 631 GDP + 20 tRNA(Ala) + 9 tRNA(Arg) + 22 tRNA(Asn) + 13 tRNA(Asp) + 3 tRNA(Cys) + 7 tRNA(Gln) + 24 tRNA(Glu) + 26 tRNA(Gly) + 3 tRNA(His) + 23 tRNA(Ile) + 29 tRNA(Leu) + 25 tRNA(Lys) + 9 tRNA(Met) + 20 tRNA(Phe) + 17 tRNA(Pro) + 19 tRNA(Ser) + 17 tRNA(Thr) + 12 tRNA(Tyr) + 17 tRNA(Val) + YKL216W_peptide in the cytoplasm. r_YKL216W_peptide_translation, no gene assigned.
- 2470 H2O + 1235 ATP + 1235 GTP + 56 Ala-tRNA(Ala) + 23 Arg-tRNA(Arg) + 17 Asn-tRNA(Asn) + 27 Asp-tRNA(Asp) + 11 Cys-tRNA(Cys) + 18 Gln-tRNA(Gln) + 37 Glu-tRNA(Glu) + 41 Gly-tRNA(Gly) + 9 His-tRNA(His) + 40 Ile-tRNA(Ile) + 63 Leu-tRNA(Leu) + 32 Lys-tRNA(Lys) + 17 Met-tRNA(Met) + 40 Phe-tRNA(Phe) + 27 Pro-tRNA(Pro) + 41 Ser-tRNA(Ser) + 32 Thr-tRNA(Thr) + 16 Trp-tRNA(Trp) + 29 Tyr-tRNA(Tyr) + 41 Val-tRNA(Val) -> 2470 H+ + 2470 phosphate + 1235 ADP + 1235 GDP + 56 tRNA(Ala) + 23 tRNA(Arg) + 17 tRNA(Asn) + 27 tRNA(Asp) + 11 tRNA(Cys) + 18 tRNA(Gln) + 37 tRNA(Glu) + 41 tRNA(Gly) + 9 tRNA(His) + 40 tRNA(Ile) + 63 tRNA(Leu) + 32 tRNA(Lys) + 17 tRNA(Met) + 40 tRNA(Phe) + 27 tRNA(Pro) + 41 tRNA(Ser) + 32 tRNA(Thr) + 16 tRNA(Trp) + 29 tRNA(Tyr) + 41 tRNA(Val) + YKL217W_peptide in the cytoplasm. r_YKL217W_peptide_translation, no gene assigned.
- 1310 H2O + 655 ATP + 655 GTP + 35 Ala-tRNA(Ala) + 15 Arg-tRNA(Arg) + 12 Asn-tRNA(Asn) + 16 Asp-tRNA(Asp) + 3 Cys-tRNA(Cys) + 12 Gln-tRNA(Gln) + 20 Glu-tRNA(Glu) + 34 Gly-tRNA(Gly) + 7 His-tRNA(His) + 22 Ile-tRNA(Ile) + 30 Leu-tRNA(Leu) + 20 Lys-tRNA(Lys) + 8 Met-tRNA(Met) + 12 Phe-tRNA(Phe) + 14 Pro-tRNA(Pro) + 19 Ser-tRNA(Ser) + 15 Thr-tRNA(Thr) + 9 Tyr-tRNA(Tyr) + 24 Val-tRNA(Val) -> 1310 H+ + 1310 phosphate + 655 ADP + 655 GDP + 35 tRNA(Ala) + 15 tRNA(Arg) + 12 tRNA(Asn) + 16 tRNA(Asp) + 3 tRNA(Cys) + 12 tRNA(Gln) + 20 tRNA(Glu) + 34 tRNA(Gly) + 7 tRNA(His) + 22 tRNA(Ile) + 30 tRNA(Leu) + 20 tRNA(Lys) + 8 tRNA(Met) + 12 tRNA(Phe) + 14 tRNA(Pro) + 19 tRNA(Ser) + 15 tRNA(Thr) + 9 tRNA(Tyr) + 24 tRNA(Val) + YKL218C_peptide in the cytoplasm. r_YKL218C_peptide_translation, no gene assigned.
- 2850 H2O + 1425 ATP + 1425 GTP + 56 Ala-tRNA(Ala) + 28 Arg-tRNA(Arg) + 29 Asn-tRNA(Asn) + 21 Asp-tRNA(Asp) + 15 Cys-tRNA(Cys) + 15 Gln-tRNA(Gln) + 31 Glu-tRNA(Glu) + 47 Gly-tRNA(Gly) + 18 His-tRNA(His) + 44 Ile-tRNA(Ile) + 71 Leu-tRNA(Leu) + 47 Lys-tRNA(Lys) + 17 Met-tRNA(Met) + 42 Phe-tRNA(Phe) + 28 Pro-tRNA(Pro) + 50 Ser-tRNA(Ser) + 42 Thr-tRNA(Thr) + 11 Trp-tRNA(Trp) + 43 Tyr-tRNA(Tyr) + 57 Val-tRNA(Val) -> 2850 H+ + 2850 phosphate + 1425 ADP + 1425 GDP + 56 tRNA(Ala) + 28 tRNA(Arg) + 29 tRNA(Asn) + 21 tRNA(Asp) + 15 tRNA(Cys) + 15 tRNA(Gln) + 31 tRNA(Glu) + 47 tRNA(Gly) + 18 tRNA(His) + 44 tRNA(Ile) + 71 tRNA(Leu) + 47 tRNA(Lys) + 17 tRNA(Met) + 42 tRNA(Phe) + 28 tRNA(Pro) + 50 tRNA(Ser) + 42 tRNA(Thr) + 11 tRNA(Trp) + 43 tRNA(Tyr) + 57 tRNA(Val) + YKL220C_peptide in the cytoplasm. r_YKL220C_peptide_translation, no gene assigned.
- 3606 H2O + 1803 ATP + 1803 GTP + 79 Ala-tRNA(Ala) + 28 Arg-tRNA(Arg) + 49 Asn-tRNA(Asn) + 39 Asp-tRNA(Asp) + 6 Cys-tRNA(Cys) + 28 Gln-tRNA(Gln) + 51 Glu-tRNA(Glu) + 72 Gly-tRNA(Gly) + 18 His-tRNA(His) + 56 Ile-tRNA(Ile) + 77 Leu-tRNA(Leu) + 77 Lys-tRNA(Lys) + 13 Met-tRNA(Met) + 45 Phe-tRNA(Phe) + 39 Pro-tRNA(Pro) + 58 Ser-tRNA(Ser) + 56 Thr-tRNA(Thr) + 10 Trp-tRNA(Trp) + 29 Tyr-tRNA(Tyr) + 71 Val-tRNA(Val) -> 3606 H+ + 3606 phosphate + 1803 ADP + 1803 GDP + 79 tRNA(Ala) + 28 tRNA(Arg) + 49 tRNA(Asn) + 39 tRNA(Asp) + 6 tRNA(Cys) + 28 tRNA(Gln) + 51 tRNA(Glu) + 72 tRNA(Gly) + 18 tRNA(His) + 56 tRNA(Ile) + 77 tRNA(Leu) + 77 tRNA(Lys) + 13 tRNA(Met) + 45 tRNA(Phe) + 39 tRNA(Pro) + 58 tRNA(Ser) + 56 tRNA(Thr) + 10 tRNA(Trp) + 29 tRNA(Tyr) + 71 tRNA(Val) + YKR009C_peptide in the cytoplasm. r_YKR009C_peptide_translation, no gene assigned.
- 6738 H2O + 3369 ATP + 3369 GTP + 72 Ala-tRNA(Ala) + 107 Arg-tRNA(Arg) + 126 Asn-tRNA(Asn) + 107 Asp-tRNA(Asp) + 16 Cys-tRNA(Cys) + 58 Gln-tRNA(Gln) + 130 Glu-tRNA(Glu) + 73 Gly-tRNA(Gly) + 60 His-tRNA(His) + 103 Ile-tRNA(Ile) + 168 Leu-tRNA(Leu) + 128 Lys-tRNA(Lys) + 32 Met-tRNA(Met) + 75 Phe-tRNA(Phe) + 64 Pro-tRNA(Pro) + 155 Ser-tRNA(Ser) + 70 Thr-tRNA(Thr) + 30 Trp-tRNA(Trp) + 46 Tyr-tRNA(Tyr) + 64 Val-tRNA(Val) -> 6738 H+ + 6738 phosphate + 3369 ADP + 3369 GDP + 72 tRNA(Ala) + 107 tRNA(Arg) + 126 tRNA(Asn) + 107 tRNA(Asp) + 16 tRNA(Cys) + 58 tRNA(Gln) + 130 tRNA(Glu) + 73 tRNA(Gly) + 60 tRNA(His) + 103 tRNA(Ile) + 168 tRNA(Leu) + 128 tRNA(Lys) + 32 tRNA(Met) + 75 tRNA(Phe) + 64 tRNA(Pro) + 155 tRNA(Ser) + 70 tRNA(Thr) + 30 tRNA(Trp) + 46 tRNA(Tyr) + 64 tRNA(Val) + YKR031C_peptide in the cytoplasm. r_YKR031C_peptide_translation, no gene assigned.
- 2414 H2O + 1207 ATP + 1207 GTP + 54 Ala-tRNA(Ala) + 19 Arg-tRNA(Arg) + 20 Asn-tRNA(Asn) + 20 Asp-tRNA(Asp) + 6 Cys-tRNA(Cys) + 10 Gln-tRNA(Gln) + 27 Glu-tRNA(Glu) + 60 Gly-tRNA(Gly) + 8 His-tRNA(His) + 54 Ile-tRNA(Ile) + 52 Leu-tRNA(Leu) + 33 Lys-tRNA(Lys) + 16 Met-tRNA(Met) + 41 Phe-tRNA(Phe) + 26 Pro-tRNA(Pro) + 46 Ser-tRNA(Ser) + 29 Thr-tRNA(Thr) + 15 Trp-tRNA(Trp) + 19 Tyr-tRNA(Tyr) + 48 Val-tRNA(Val) -> 2414 H+ + 2414 phosphate + 1207 ADP + 1207 GDP + 54 tRNA(Ala) + 19 tRNA(Arg) + 20 tRNA(Asn) + 20 tRNA(Asp) + 6 tRNA(Cys) + 10 tRNA(Gln) + 27 tRNA(Glu) + 60 tRNA(Gly) + 8 tRNA(His) + 54 tRNA(Ile) + 52 tRNA(Leu) + 33 tRNA(Lys) + 16 tRNA(Met) + 41 tRNA(Phe) + 26 tRNA(Pro) + 46 tRNA(Ser) + 29 tRNA(Thr) + 15 tRNA(Trp) + 19 tRNA(Tyr) + 48 tRNA(Val) + YKR039W_peptide in the cytoplasm. r_YKR039W_peptide_translation, no gene assigned.
- 1090 H2O + 545 ATP + 545 GTP + 13 Ala-tRNA(Ala) + 22 Arg-tRNA(Arg) + 10 Asn-tRNA(Asn) + 18 Asp-tRNA(Asp) + 4 Cys-tRNA(Cys) + 13 Gln-tRNA(Gln) + 22 Glu-tRNA(Glu) + 21 Gly-tRNA(Gly) + 9 His-tRNA(His) + 17 Ile-tRNA(Ile) + 26 Leu-tRNA(Leu) + 10 Lys-tRNA(Lys) + 5 Met-tRNA(Met) + 8 Phe-tRNA(Phe) + 14 Pro-tRNA(Pro) + 15 Ser-tRNA(Ser) + 14 Thr-tRNA(Thr) + 5 Trp-tRNA(Trp) + 10 Tyr-tRNA(Tyr) + 16 Val-tRNA(Val) -> 1090 H+ + 1090 phosphate + 545 ADP + 545 GDP + 13 tRNA(Ala) + 22 tRNA(Arg) + 10 tRNA(Asn) + 18 tRNA(Asp) + 4 tRNA(Cys) + 13 tRNA(Gln) + 22 tRNA(Glu) + 21 tRNA(Gly) + 9 tRNA(His) + 17 tRNA(Ile) + 26 tRNA(Leu) + 10 tRNA(Lys) + 5 tRNA(Met) + 8 tRNA(Phe) + 14 tRNA(Pro) + 15 tRNA(Ser) + 14 tRNA(Thr) + 5 tRNA(Trp) + 10 tRNA(Tyr) + 16 tRNA(Val) + YKR043C_peptide in the cytoplasm. r_YKR043C_peptide_translation, no gene assigned.
- 1222 H2O + 611 ATP + 611 GTP + 38 Ala-tRNA(Ala) + 9 Arg-tRNA(Arg) + 14 Asn-tRNA(Asn) + 8 Asp-tRNA(Asp) + 6 Cys-tRNA(Cys) + 12 Gln-tRNA(Gln) + 14 Glu-tRNA(Glu) + 19 Gly-tRNA(Gly) + 8 His-tRNA(His) + 23 Ile-tRNA(Ile) + 25 Leu-tRNA(Leu) + 15 Lys-tRNA(Lys) + 14 Met-tRNA(Met) + 15 Phe-tRNA(Phe) + 14 Pro-tRNA(Pro) + 22 Ser-tRNA(Ser) + 22 Thr-tRNA(Thr) + 5 Trp-tRNA(Trp) + 10 Tyr-tRNA(Tyr) + 12 Val-tRNA(Val) -> 1222 H+ + 1222 phosphate + 611 ADP + 611 GDP + 38 tRNA(Ala) + 9 tRNA(Arg) + 14 tRNA(Asn) + 8 tRNA(Asp) + 6 tRNA(Cys) + 12 tRNA(Gln) + 14 tRNA(Glu) + 19 tRNA(Gly) + 8 tRNA(His) + 23 tRNA(Ile) + 25 tRNA(Leu) + 15 tRNA(Lys) + 14 tRNA(Met) + 15 tRNA(Phe) + 14 tRNA(Pro) + 22 tRNA(Ser) + 22 tRNA(Thr) + 5 tRNA(Trp) + 10 tRNA(Tyr) + 12 tRNA(Val) + YKR052C_peptide in the cytoplasm. r_YKR052C_peptide_translation, no gene assigned.
- 1622 H2O + 811 ATP + 811 GTP + 17 Ala-tRNA(Ala) + 21 Arg-tRNA(Arg) + 8 Asn-tRNA(Asn) + 18 Asp-tRNA(Asp) + 11 Cys-tRNA(Cys) + 8 Gln-tRNA(Gln) + 17 Glu-tRNA(Glu) + 24 Gly-tRNA(Gly) + 14 His-tRNA(His) + 22 Ile-tRNA(Ile) + 49 Leu-tRNA(Leu) + 15 Lys-tRNA(Lys) + 10 Met-tRNA(Met) + 27 Phe-tRNA(Phe) + 18 Pro-tRNA(Pro) + 31 Ser-tRNA(Ser) + 26 Thr-tRNA(Thr) + 12 Trp-tRNA(Trp) + 20 Tyr-tRNA(Tyr) + 37 Val-tRNA(Val) -> 1622 H+ + 1622 phosphate + 811 ADP + 811 GDP + 17 tRNA(Ala) + 21 tRNA(Arg) + 8 tRNA(Asn) + 18 tRNA(Asp) + 11 tRNA(Cys) + 8 tRNA(Gln) + 17 tRNA(Glu) + 24 tRNA(Gly) + 14 tRNA(His) + 22 tRNA(Ile) + 49 tRNA(Leu) + 15 tRNA(Lys) + 10 tRNA(Met) + 27 tRNA(Phe) + 18 tRNA(Pro) + 31 tRNA(Ser) + 26 tRNA(Thr) + 12 tRNA(Trp) + 20 tRNA(Tyr) + 37 tRNA(Val) + YKR053C_peptide in the cytoplasm. r_YKR053C_peptide_translation, no gene assigned.
- 2470 H2O + 1235 ATP + 1235 GTP + 29 Ala-tRNA(Ala) + 8 Arg-tRNA(Arg) + 57 Asn-tRNA(Asn) + 51 Asp-tRNA(Asp) + 5 Cys-tRNA(Cys) + 32 Gln-tRNA(Gln) + 63 Glu-tRNA(Glu) + 16 Gly-tRNA(Gly) + 10 His-tRNA(His) + 33 Ile-tRNA(Ile) + 46 Leu-tRNA(Leu) + 37 Lys-tRNA(Lys) + 9 Met-tRNA(Met) + 26 Phe-tRNA(Phe) + 35 Pro-tRNA(Pro) + 63 Ser-tRNA(Ser) + 40 Thr-tRNA(Thr) + 8 Trp-tRNA(Trp) + 18 Tyr-tRNA(Tyr) + 31 Val-tRNA(Val) -> 2470 H+ + 2470 phosphate + 1235 ADP + 1235 GDP + 29 tRNA(Ala) + 8 tRNA(Arg) + 57 tRNA(Asn) + 51 tRNA(Asp) + 5 tRNA(Cys) + 32 tRNA(Gln) + 63 tRNA(Glu) + 16 tRNA(Gly) + 10 tRNA(His) + 33 tRNA(Ile) + 46 tRNA(Leu) + 37 tRNA(Lys) + 9 tRNA(Met) + 26 tRNA(Phe) + 35 tRNA(Pro) + 63 tRNA(Ser) + 40 tRNA(Thr) + 8 tRNA(Trp) + 18 tRNA(Tyr) + 31 tRNA(Val) + YKR058W_peptide in the cytoplasm. r_YKR058W_peptide_translation, no gene assigned.
- 1706 H2O + 853 ATP + 853 GTP + 17 Ala-tRNA(Ala) + 27 Arg-tRNA(Arg) + 26 Asn-tRNA(Asn) + 28 Asp-tRNA(Asp) + 10 Cys-tRNA(Cys) + 15 Gln-tRNA(Gln) + 30 Glu-tRNA(Glu) + 19 Gly-tRNA(Gly) + 7 His-tRNA(His) + 20 Ile-tRNA(Ile) + 41 Leu-tRNA(Leu) + 23 Lys-tRNA(Lys) + 12 Met-tRNA(Met) + 36 Phe-tRNA(Phe) + 14 Pro-tRNA(Pro) + 32 Ser-tRNA(Ser) + 17 Thr-tRNA(Thr) + 10 Trp-tRNA(Trp) + 26 Tyr-tRNA(Tyr) + 16 Val-tRNA(Val) -> 1706 H+ + 1706 phosphate + 853 ADP + 853 GDP + 17 tRNA(Ala) + 27 tRNA(Arg) + 26 tRNA(Asn) + 28 tRNA(Asp) + 10 tRNA(Cys) + 15 tRNA(Gln) + 30 tRNA(Glu) + 19 tRNA(Gly) + 7 tRNA(His) + 20 tRNA(Ile) + 41 tRNA(Leu) + 23 tRNA(Lys) + 12 tRNA(Met) + 36 tRNA(Phe) + 14 tRNA(Pro) + 32 tRNA(Ser) + 17 tRNA(Thr) + 10 tRNA(Trp) + 26 tRNA(Tyr) + 16 tRNA(Val) + YKR061W_peptide in the cytoplasm. r_YKR061W_peptide_translation, no gene assigned.
- 1450 H2O + 725 ATP + 725 GTP + 33 Ala-tRNA(Ala) + 14 Arg-tRNA(Arg) + 23 Asn-tRNA(Asn) + 25 Asp-tRNA(Asp) + Cys-tRNA(Cys) + 11 Gln-tRNA(Gln) + 20 Glu-tRNA(Glu) + 30 Gly-tRNA(Gly) + 8 His-tRNA(His) + 9 Ile-tRNA(Ile) + 31 Leu-tRNA(Leu) + 26 Lys-tRNA(Lys) + 7 Met-tRNA(Met) + 20 Phe-tRNA(Phe) + 18 Pro-tRNA(Pro) + 26 Ser-tRNA(Ser) + 20 Thr-tRNA(Thr) + 9 Trp-tRNA(Trp) + 16 Tyr-tRNA(Tyr) + 15 Val-tRNA(Val) -> 1450 H+ + 1450 phosphate + 725 ADP + 725 GDP + 33 tRNA(Ala) + 14 tRNA(Arg) + 23 tRNA(Asn) + 25 tRNA(Asp) + tRNA(Cys) + 11 tRNA(Gln) + 20 tRNA(Glu) + 30 tRNA(Gly) + 8 tRNA(His) + 9 tRNA(Ile) + 31 tRNA(Leu) + 26 tRNA(Lys) + 7 tRNA(Met) + 20 tRNA(Phe) + 18 tRNA(Pro) + 26 tRNA(Ser) + 20 tRNA(Thr) + 9 tRNA(Trp) + 16 tRNA(Tyr) + 15 tRNA(Val) + YKR066C_peptide in the cytoplasm. r_YKR066C_peptide_translation, no gene assigned.
- 2978 H2O + 1489 ATP + 1489 GTP + 47 Ala-tRNA(Ala) + 41 Arg-tRNA(Arg) + 32 Asn-tRNA(Asn) + 36 Asp-tRNA(Asp) + 8 Cys-tRNA(Cys) + 19 Gln-tRNA(Gln) + 37 Glu-tRNA(Glu) + 34 Gly-tRNA(Gly) + 16 His-tRNA(His) + 57 Ile-tRNA(Ile) + 72 Leu-tRNA(Leu) + 61 Lys-tRNA(Lys) + 11 Met-tRNA(Met) + 39 Phe-tRNA(Phe) + 41 Pro-tRNA(Pro) + 68 Ser-tRNA(Ser) + 39 Thr-tRNA(Thr) + 4 Trp-tRNA(Trp) + 27 Tyr-tRNA(Tyr) + 55 Val-tRNA(Val) -> 2978 H+ + 2978 phosphate + 1489 ADP + 1489 GDP + 47 tRNA(Ala) + 41 tRNA(Arg) + 32 tRNA(Asn) + 36 tRNA(Asp) + 8 tRNA(Cys) + 19 tRNA(Gln) + 37 tRNA(Glu) + 34 tRNA(Gly) + 16 tRNA(His) + 57 tRNA(Ile) + 72 tRNA(Leu) + 61 tRNA(Lys) + 11 tRNA(Met) + 39 tRNA(Phe) + 41 tRNA(Pro) + 68 tRNA(Ser) + 39 tRNA(Thr) + 4 tRNA(Trp) + 27 tRNA(Tyr) + 55 tRNA(Val) + YKR067W_peptide in the cytoplasm. r_YKR067W_peptide_translation, no gene assigned.
- 2378 H2O + 1189 ATP + 1189 GTP + 25 Ala-tRNA(Ala) + 29 Arg-tRNA(Arg) + 23 Asn-tRNA(Asn) + 32 Asp-tRNA(Asp) + 7 Cys-tRNA(Cys) + 22 Gln-tRNA(Gln) + 44 Glu-tRNA(Glu) + 44 Gly-tRNA(Gly) + 10 His-tRNA(His) + 45 Ile-tRNA(Ile) + 62 Leu-tRNA(Leu) + 42 Lys-tRNA(Lys) + 10 Met-tRNA(Met) + 27 Phe-tRNA(Phe) + 34 Pro-tRNA(Pro) + 39 Ser-tRNA(Ser) + 35 Thr-tRNA(Thr) + 6 Trp-tRNA(Trp) + 10 Tyr-tRNA(Tyr) + 48 Val-tRNA(Val) -> 2378 H+ + 2378 phosphate + 1189 ADP + 1189 GDP + 25 tRNA(Ala) + 29 tRNA(Arg) + 23 tRNA(Asn) + 32 tRNA(Asp) + 7 tRNA(Cys) + 22 tRNA(Gln) + 44 tRNA(Glu) + 44 tRNA(Gly) + 10 tRNA(His) + 45 tRNA(Ile) + 62 tRNA(Leu) + 42 tRNA(Lys) + 10 tRNA(Met) + 27 tRNA(Phe) + 34 tRNA(Pro) + 39 tRNA(Ser) + 35 tRNA(Thr) + 6 tRNA(Trp) + 10 tRNA(Tyr) + 48 tRNA(Val) + YKR069W_peptide in the cytoplasm. r_YKR069W_peptide_translation, no gene assigned.
- 2254 H2O + 1127 ATP + 1127 GTP + 28 Ala-tRNA(Ala) + 18 Arg-tRNA(Arg) + 35 Asn-tRNA(Asn) + 64 Asp-tRNA(Asp) + 3 Cys-tRNA(Cys) + 28 Gln-tRNA(Gln) + 39 Glu-tRNA(Glu) + 23 Gly-tRNA(Gly) + 8 His-tRNA(His) + 37 Ile-tRNA(Ile) + 35 Leu-tRNA(Leu) + 45 Lys-tRNA(Lys) + 17 Met-tRNA(Met) + 8 Phe-tRNA(Phe) + 37 Pro-tRNA(Pro) + 49 Ser-tRNA(Ser) + 45 Thr-tRNA(Thr) + 7 Trp-tRNA(Trp) + 6 Tyr-tRNA(Tyr) + 31 Val-tRNA(Val) -> 2254 H+ + 2254 phosphate + 1127 ADP + 1127 GDP + 28 tRNA(Ala) + 18 tRNA(Arg) + 35 tRNA(Asn) + 64 tRNA(Asp) + 3 tRNA(Cys) + 28 tRNA(Gln) + 39 tRNA(Glu) + 23 tRNA(Gly) + 8 tRNA(His) + 37 tRNA(Ile) + 35 tRNA(Leu) + 45 tRNA(Lys) + 17 tRNA(Met) + 8 tRNA(Phe) + 37 tRNA(Pro) + 49 tRNA(Ser) + 45 tRNA(Thr) + 7 tRNA(Trp) + 6 tRNA(Tyr) + 31 tRNA(Val) + YKR072C_peptide in the cytoplasm. r_YKR072C_peptide_translation, no gene assigned.
- 1486 H2O + 743 ATP + 743 GTP + 19 Ala-tRNA(Ala) + 20 Arg-tRNA(Arg) + 15 Asn-tRNA(Asn) + 29 Asp-tRNA(Asp) + 3 Cys-tRNA(Cys) + 12 Gln-tRNA(Gln) + 23 Glu-tRNA(Glu) + 17 Gly-tRNA(Gly) + 14 His-tRNA(His) + 23 Ile-tRNA(Ile) + 27 Leu-tRNA(Leu) + 28 Lys-tRNA(Lys) + 4 Met-tRNA(Met) + 20 Phe-tRNA(Phe) + 14 Pro-tRNA(Pro) + 27 Ser-tRNA(Ser) + 23 Thr-tRNA(Thr) + 10 Trp-tRNA(Trp) + 20 Tyr-tRNA(Tyr) + 23 Val-tRNA(Val) -> 1486 H+ + 1486 phosphate + 743 ADP + 743 GDP + 19 tRNA(Ala) + 20 tRNA(Arg) + 15 tRNA(Asn) + 29 tRNA(Asp) + 3 tRNA(Cys) + 12 tRNA(Gln) + 23 tRNA(Glu) + 17 tRNA(Gly) + 14 tRNA(His) + 23 tRNA(Ile) + 27 tRNA(Leu) + 28 tRNA(Lys) + 4 tRNA(Met) + 20 tRNA(Phe) + 14 tRNA(Pro) + 27 tRNA(Ser) + 23 tRNA(Thr) + 10 tRNA(Trp) + 20 tRNA(Tyr) + 23 tRNA(Val) + YKR076W_peptide in the cytoplasm. r_YKR076W_peptide_translation, no gene assigned.
- 1286 H2O + 643 ATP + 643 GTP + 18 Ala-tRNA(Ala) + 12 Arg-tRNA(Arg) + 26 Asn-tRNA(Asn) + 17 Asp-tRNA(Asp) + 6 Cys-tRNA(Cys) + 9 Gln-tRNA(Gln) + 24 Glu-tRNA(Glu) + 18 Gly-tRNA(Gly) + 5 His-tRNA(His) + 19 Ile-tRNA(Ile) + 33 Leu-tRNA(Leu) + 28 Lys-tRNA(Lys) + 8 Met-tRNA(Met) + 11 Phe-tRNA(Phe) + 11 Pro-tRNA(Pro) + 16 Ser-tRNA(Ser) + 15 Thr-tRNA(Thr) + Trp-tRNA(Trp) + 16 Tyr-tRNA(Tyr) + 28 Val-tRNA(Val) -> 1286 H+ + 1286 phosphate + 643 ADP + 643 GDP + 18 tRNA(Ala) + 12 tRNA(Arg) + 26 tRNA(Asn) + 17 tRNA(Asp) + 6 tRNA(Cys) + 9 tRNA(Gln) + 24 tRNA(Glu) + 18 tRNA(Gly) + 5 tRNA(His) + 19 tRNA(Ile) + 33 tRNA(Leu) + 28 tRNA(Lys) + 8 tRNA(Met) + 11 tRNA(Phe) + 11 tRNA(Pro) + 16 tRNA(Ser) + 15 tRNA(Thr) + tRNA(Trp) + 16 tRNA(Tyr) + 28 tRNA(Val) + YKR080W_peptide in the cytoplasm. r_YKR080W_peptide_translation, no gene assigned.
- 3646 H2O + 1823 ATP + 1823 GTP + 38 Ala-tRNA(Ala) + 51 Arg-tRNA(Arg) + 57 Asn-tRNA(Asn) + 53 Asp-tRNA(Asp) + 9 Cys-tRNA(Cys) + 30 Gln-tRNA(Gln) + 57 Glu-tRNA(Glu) + 46 Gly-tRNA(Gly) + 23 His-tRNA(His) + 62 Ile-tRNA(Ile) + 96 Leu-tRNA(Leu) + 62 Lys-tRNA(Lys) + 23 Met-tRNA(Met) + 37 Phe-tRNA(Phe) + 41 Pro-tRNA(Pro) + 103 Ser-tRNA(Ser) + 56 Thr-tRNA(Thr) + 8 Trp-tRNA(Trp) + 22 Tyr-tRNA(Tyr) + 37 Val-tRNA(Val) -> 3646 H+ + 3646 phosphate + 1823 ADP + 1823 GDP + 38 tRNA(Ala) + 51 tRNA(Arg) + 57 tRNA(Asn) + 53 tRNA(Asp) + 9 tRNA(Cys) + 30 tRNA(Gln) + 57 tRNA(Glu) + 46 tRNA(Gly) + 23 tRNA(His) + 62 tRNA(Ile) + 96 tRNA(Leu) + 62 tRNA(Lys) + 23 tRNA(Met) + 37 tRNA(Phe) + 41 tRNA(Pro) + 103 tRNA(Ser) + 56 tRNA(Thr) + 8 tRNA(Trp) + 22 tRNA(Tyr) + 37 tRNA(Val) + YKR089C_peptide in the cytoplasm. r_YKR089C_peptide_translation, no gene assigned.
- 2410 H2O + 1205 ATP + 1205 GTP + 45 Ala-tRNA(Ala) + 13 Arg-tRNA(Arg) + 25 Asn-tRNA(Asn) + 26 Asp-tRNA(Asp) + 12 Cys-tRNA(Cys) + 17 Gln-tRNA(Gln) + 34 Glu-tRNA(Glu) + 36 Gly-tRNA(Gly) + 8 His-tRNA(His) + 54 Ile-tRNA(Ile) + 43 Leu-tRNA(Leu) + 34 Lys-tRNA(Lys) + 19 Met-tRNA(Met) + 51 Phe-tRNA(Phe) + 34 Pro-tRNA(Pro) + 44 Ser-tRNA(Ser) + 32 Thr-tRNA(Thr) + 13 Trp-tRNA(Trp) + 29 Tyr-tRNA(Tyr) + 33 Val-tRNA(Val) -> 2410 H+ + 2410 phosphate + 1205 ADP + 1205 GDP + 45 tRNA(Ala) + 13 tRNA(Arg) + 25 tRNA(Asn) + 26 tRNA(Asp) + 12 tRNA(Cys) + 17 tRNA(Gln) + 34 tRNA(Glu) + 36 tRNA(Gly) + 8 tRNA(His) + 54 tRNA(Ile) + 43 tRNA(Leu) + 34 tRNA(Lys) + 19 tRNA(Met) + 51 tRNA(Phe) + 34 tRNA(Pro) + 44 tRNA(Ser) + 32 tRNA(Thr) + 13 tRNA(Trp) + 29 tRNA(Tyr) + 33 tRNA(Val) + YKR093W_peptide in the cytoplasm. r_YKR093W_peptide_translation, no gene assigned.
- 2202 H2O + 1101 ATP + 1101 GTP + 43 Ala-tRNA(Ala) + 21 Arg-tRNA(Arg) + 27 Asn-tRNA(Asn) + 27 Asp-tRNA(Asp) + 10 Cys-tRNA(Cys) + 15 Gln-tRNA(Gln) + 36 Glu-tRNA(Glu) + 36 Gly-tRNA(Gly) + 16 His-tRNA(His) + 36 Ile-tRNA(Ile) + 40 Leu-tRNA(Leu) + 32 Lys-tRNA(Lys) + 15 Met-tRNA(Met) + 21 Phe-tRNA(Phe) + 31 Pro-tRNA(Pro) + 42 Ser-tRNA(Ser) + 39 Thr-tRNA(Thr) + 8 Trp-tRNA(Trp) + 22 Tyr-tRNA(Tyr) + 33 Val-tRNA(Val) -> 2202 H+ + 2202 phosphate + 1101 ADP + 1101 GDP + 43 tRNA(Ala) + 21 tRNA(Arg) + 27 tRNA(Asn) + 27 tRNA(Asp) + 10 tRNA(Cys) + 15 tRNA(Gln) + 36 tRNA(Glu) + 36 tRNA(Gly) + 16 tRNA(His) + 36 tRNA(Ile) + 40 tRNA(Leu) + 32 tRNA(Lys) + 15 tRNA(Met) + 21 tRNA(Phe) + 31 tRNA(Pro) + 42 tRNA(Ser) + 39 tRNA(Thr) + 8 tRNA(Trp) + 22 tRNA(Tyr) + 33 tRNA(Val) + YKR097W_peptide in the cytoplasm. r_YKR097W_peptide_translation, no gene assigned.
- 3034 H2O + 1517 ATP + 1517 GTP + 32 Ala-tRNA(Ala) + 38 Arg-tRNA(Arg) + 44 Asn-tRNA(Asn) + 57 Asp-tRNA(Asp) + 10 Cys-tRNA(Cys) + 28 Gln-tRNA(Gln) + 54 Glu-tRNA(Glu) + 41 Gly-tRNA(Gly) + 9 His-tRNA(His) + 60 Ile-tRNA(Ile) + 91 Leu-tRNA(Leu) + 57 Lys-tRNA(Lys) + 12 Met-tRNA(Met) + 22 Phe-tRNA(Phe) + 34 Pro-tRNA(Pro) + 59 Ser-tRNA(Ser) + 43 Thr-tRNA(Thr) + Trp-tRNA(Trp) + 22 Tyr-tRNA(Tyr) + 44 Val-tRNA(Val) -> 3034 H+ + 3034 phosphate + 1517 ADP + 1517 GDP + 32 tRNA(Ala) + 38 tRNA(Arg) + 44 tRNA(Asn) + 57 tRNA(Asp) + 10 tRNA(Cys) + 28 tRNA(Gln) + 54 tRNA(Glu) + 41 tRNA(Gly) + 9 tRNA(His) + 60 tRNA(Ile) + 91 tRNA(Leu) + 57 tRNA(Lys) + 12 tRNA(Met) + 22 tRNA(Phe) + 34 tRNA(Pro) + 59 tRNA(Ser) + 43 tRNA(Thr) + tRNA(Trp) + 22 tRNA(Tyr) + 44 tRNA(Val) + YLL001W_peptide in the cytoplasm. r_YLL001W_peptide_translation, no gene assigned.
- 2298 H2O + 1149 ATP + 1149 GTP + 27 Ala-tRNA(Ala) + 23 Arg-tRNA(Arg) + 37 Asn-tRNA(Asn) + 34 Asp-tRNA(Asp) + 7 Cys-tRNA(Cys) + 14 Gln-tRNA(Gln) + 38 Glu-tRNA(Glu) + 23 Gly-tRNA(Gly) + 21 His-tRNA(His) + 31 Ile-tRNA(Ile) + 58 Leu-tRNA(Leu) + 40 Lys-tRNA(Lys) + 12 Met-tRNA(Met) + 39 Phe-tRNA(Phe) + 23 Pro-tRNA(Pro) + 41 Ser-tRNA(Ser) + 30 Thr-tRNA(Thr) + 13 Trp-tRNA(Trp) + 21 Tyr-tRNA(Tyr) + 42 Val-tRNA(Val) -> 2298 H+ + 2298 phosphate + 1149 ADP + 1149 GDP + 27 tRNA(Ala) + 23 tRNA(Arg) + 37 tRNA(Asn) + 34 tRNA(Asp) + 7 tRNA(Cys) + 14 tRNA(Gln) + 38 tRNA(Glu) + 23 tRNA(Gly) + 21 tRNA(His) + 31 tRNA(Ile) + 58 tRNA(Leu) + 40 tRNA(Lys) + 12 tRNA(Met) + 39 tRNA(Phe) + 23 tRNA(Pro) + 41 tRNA(Ser) + 30 tRNA(Thr) + 13 tRNA(Trp) + 21 tRNA(Tyr) + 42 tRNA(Val) + YLL012W_peptide in the cytoplasm. r_YLL012W_peptide_translation, no gene assigned.
- 6242 H2O + 3121 ATP + 3121 GTP + 77 Ala-tRNA(Ala) + 72 Arg-tRNA(Arg) + 87 Asn-tRNA(Asn) + 72 Asp-tRNA(Asp) + 17 Cys-tRNA(Cys) + 45 Gln-tRNA(Gln) + 94 Glu-tRNA(Glu) + 73 Gly-tRNA(Gly) + 16 His-tRNA(His) + 139 Ile-tRNA(Ile) + 186 Leu-tRNA(Leu) + 96 Lys-tRNA(Lys) + 40 Met-tRNA(Met) + 76 Phe-tRNA(Phe) + 57 Pro-tRNA(Pro) + 146 Ser-tRNA(Ser) + 81 Thr-tRNA(Thr) + 20 Trp-tRNA(Trp) + 61 Tyr-tRNA(Tyr) + 105 Val-tRNA(Val) -> 6242 H+ + 6242 phosphate + 3121 ADP + 3121 GDP + 77 tRNA(Ala) + 72 tRNA(Arg) + 87 tRNA(Asn) + 72 tRNA(Asp) + 17 tRNA(Cys) + 45 tRNA(Gln) + 94 tRNA(Glu) + 73 tRNA(Gly) + 16 tRNA(His) + 139 tRNA(Ile) + 186 tRNA(Leu) + 96 tRNA(Lys) + 40 tRNA(Met) + 76 tRNA(Phe) + 57 tRNA(Pro) + 146 tRNA(Ser) + 81 tRNA(Thr) + 20 tRNA(Trp) + 61 tRNA(Tyr) + 105 tRNA(Val) + YLL015W_peptide in the cytoplasm. r_YLL015W_peptide_translation, no gene assigned.
- 2234 H2O + 1117 ATP + 1117 GTP + 43 Ala-tRNA(Ala) + 36 Arg-tRNA(Arg) + 16 Asn-tRNA(Asn) + 33 Asp-tRNA(Asp) + 3 Cys-tRNA(Cys) + 23 Gln-tRNA(Gln) + 57 Glu-tRNA(Glu) + 32 Gly-tRNA(Gly) + 12 His-tRNA(His) + 28 Ile-tRNA(Ile) + 56 Leu-tRNA(Leu) + 48 Lys-tRNA(Lys) + 12 Met-tRNA(Met) + 28 Phe-tRNA(Phe) + 26 Pro-tRNA(Pro) + 28 Ser-tRNA(Ser) + 25 Thr-tRNA(Thr) + Trp-tRNA(Trp) + 18 Tyr-tRNA(Tyr) + 33 Val-tRNA(Val) -> 2234 H+ + 2234 phosphate + 1117 ADP + 1117 GDP + 43 tRNA(Ala) + 36 tRNA(Arg) + 16 tRNA(Asn) + 33 tRNA(Asp) + 3 tRNA(Cys) + 23 tRNA(Gln) + 57 tRNA(Glu) + 32 tRNA(Gly) + 12 tRNA(His) + 28 tRNA(Ile) + 56 tRNA(Leu) + 48 tRNA(Lys) + 12 tRNA(Met) + 28 tRNA(Phe) + 26 tRNA(Pro) + 28 tRNA(Ser) + 25 tRNA(Thr) + tRNA(Trp) + 18 tRNA(Tyr) + 33 tRNA(Val) + YLL018C_peptide in the cytoplasm. r_YLL018C_peptide_translation, no gene assigned.
- 398 H2O + 199 ATP + 199 GTP + 5 Ala-tRNA(Ala) + 5 Arg-tRNA(Arg) + 7 Asn-tRNA(Asn) + 9 Asp-tRNA(Asp) + 4 Cys-tRNA(Cys) + 4 Gln-tRNA(Gln) + 6 Glu-tRNA(Glu) + 7 Gly-tRNA(Gly) + 3 His-tRNA(His) + Ile-tRNA(Ile) + 11 Leu-tRNA(Leu) + 6 Lys-tRNA(Lys) + 7 Met-tRNA(Met) + Phe-tRNA(Phe) + 7 Pro-tRNA(Pro) + 6 Ser-tRNA(Ser) + 4 Thr-tRNA(Thr) + Trp-tRNA(Trp) + 4 Tyr-tRNA(Tyr) + Val-tRNA(Val) -> 398 H+ + 398 phosphate + 199 ADP + 199 GDP + 5 tRNA(Ala) + 5 tRNA(Arg) + 7 tRNA(Asn) + 9 tRNA(Asp) + 4 tRNA(Cys) + 4 tRNA(Gln) + 6 tRNA(Glu) + 7 tRNA(Gly) + 3 tRNA(His) + tRNA(Ile) + 11 tRNA(Leu) + 6 tRNA(Lys) + 7 tRNA(Met) + tRNA(Phe) + 7 tRNA(Pro) + 6 tRNA(Ser) + 4 tRNA(Thr) + tRNA(Trp) + 4 tRNA(Tyr) + tRNA(Val) + YLL018C_A_peptide in the cytoplasm. r_YLL018C_A_peptide_translation, no gene assigned.
- 2350 H2O + 1175 ATP + 1175 GTP + 59 Ala-tRNA(Ala) + 20 Arg-tRNA(Arg) + 19 Asn-tRNA(Asn) + 18 Asp-tRNA(Asp) + 12 Cys-tRNA(Cys) + 8 Gln-tRNA(Gln) + 26 Glu-tRNA(Glu) + 48 Gly-tRNA(Gly) + 11 His-tRNA(His) + 43 Ile-tRNA(Ile) + 58 Leu-tRNA(Leu) + 21 Lys-tRNA(Lys) + 22 Met-tRNA(Met) + 40 Phe-tRNA(Phe) + 33 Pro-tRNA(Pro) + 35 Ser-tRNA(Ser) + 33 Thr-tRNA(Thr) + 9 Trp-tRNA(Trp) + 26 Tyr-tRNA(Tyr) + 46 Val-tRNA(Val) -> 2350 H+ + 2350 phosphate + 1175 ADP + 1175 GDP + 59 tRNA(Ala) + 20 tRNA(Arg) + 19 tRNA(Asn) + 18 tRNA(Asp) + 12 tRNA(Cys) + 8 tRNA(Gln) + 26 tRNA(Glu) + 48 tRNA(Gly) + 11 tRNA(His) + 43 tRNA(Ile) + 58 tRNA(Leu) + 21 tRNA(Lys) + 22 tRNA(Met) + 40 tRNA(Phe) + 33 tRNA(Pro) + 35 tRNA(Ser) + 33 tRNA(Thr) + 9 tRNA(Trp) + 26 tRNA(Tyr) + 46 tRNA(Val) + YLL028W_peptide in the cytoplasm. r_YLL028W_peptide_translation, no gene assigned.
- 4074 H2O + 2037 ATP + 2037 GTP + 50 Ala-tRNA(Ala) + 28 Arg-tRNA(Arg) + 56 Asn-tRNA(Asn) + 53 Asp-tRNA(Asp) + 12 Cys-tRNA(Cys) + 35 Gln-tRNA(Gln) + 34 Glu-tRNA(Glu) + 52 Gly-tRNA(Gly) + 30 His-tRNA(His) + 107 Ile-tRNA(Ile) + 131 Leu-tRNA(Leu) + 46 Lys-tRNA(Lys) + 23 Met-tRNA(Met) + 71 Phe-tRNA(Phe) + 38 Pro-tRNA(Pro) + 77 Ser-tRNA(Ser) + 68 Thr-tRNA(Thr) + 22 Trp-tRNA(Trp) + 32 Tyr-tRNA(Tyr) + 53 Val-tRNA(Val) -> 4074 H+ + 4074 phosphate + 2037 ADP + 2037 GDP + 50 tRNA(Ala) + 28 tRNA(Arg) + 56 tRNA(Asn) + 53 tRNA(Asp) + 12 tRNA(Cys) + 35 tRNA(Gln) + 34 tRNA(Glu) + 52 tRNA(Gly) + 30 tRNA(His) + 107 tRNA(Ile) + 131 tRNA(Leu) + 46 tRNA(Lys) + 23 tRNA(Met) + 71 tRNA(Phe) + 38 tRNA(Pro) + 77 tRNA(Ser) + 68 tRNA(Thr) + 22 tRNA(Trp) + 32 tRNA(Tyr) + 53 tRNA(Val) + YLL031C_peptide in the cytoplasm. r_YLL031C_peptide_translation, no gene assigned.
- 1070 H2O + 535 ATP + 535 GTP + 19 Ala-tRNA(Ala) + 15 Arg-tRNA(Arg) + 12 Asn-tRNA(Asn) + 14 Asp-tRNA(Asp) + 15 Cys-tRNA(Cys) + 14 Gln-tRNA(Gln) + 9 Glu-tRNA(Glu) + 11 Gly-tRNA(Gly) + 4 His-tRNA(His) + 14 Ile-tRNA(Ile) + 29 Leu-tRNA(Leu) + 21 Lys-tRNA(Lys) + 10 Met-tRNA(Met) + 7 Phe-tRNA(Phe) + 14 Pro-tRNA(Pro) + 17 Ser-tRNA(Ser) + 18 Thr-tRNA(Thr) + 4 Trp-tRNA(Trp) + 11 Tyr-tRNA(Tyr) + 9 Val-tRNA(Val) -> 1070 H+ + 1070 phosphate + 535 ADP + 535 GDP + 19 tRNA(Ala) + 15 tRNA(Arg) + 12 tRNA(Asn) + 14 tRNA(Asp) + 15 tRNA(Cys) + 14 tRNA(Gln) + 9 tRNA(Glu) + 11 tRNA(Gly) + 4 tRNA(His) + 14 tRNA(Ile) + 29 tRNA(Leu) + 21 tRNA(Lys) + 10 tRNA(Met) + 7 tRNA(Phe) + 14 tRNA(Pro) + 17 tRNA(Ser) + 18 tRNA(Thr) + 4 tRNA(Trp) + 11 tRNA(Tyr) + 9 tRNA(Val) + YLL041C_peptide in the cytoplasm. r_YLL041C_peptide_translation, no gene assigned.
- 2682 H2O + 1341 ATP + 1341 GTP + 51 Ala-tRNA(Ala) + 29 Arg-tRNA(Arg) + 55 Asn-tRNA(Asn) + 35 Asp-tRNA(Asp) + 6 Cys-tRNA(Cys) + 25 Gln-tRNA(Gln) + 28 Glu-tRNA(Glu) + 49 Gly-tRNA(Gly) + 18 His-tRNA(His) + 29 Ile-tRNA(Ile) + 41 Leu-tRNA(Leu) + 29 Lys-tRNA(Lys) + 23 Met-tRNA(Met) + 32 Phe-tRNA(Phe) + 34 Pro-tRNA(Pro) + 69 Ser-tRNA(Ser) + 43 Thr-tRNA(Thr) + 10 Trp-tRNA(Trp) + 25 Tyr-tRNA(Tyr) + 39 Val-tRNA(Val) -> 2682 H+ + 2682 phosphate + 1341 ADP + 1341 GDP + 51 tRNA(Ala) + 29 tRNA(Arg) + 55 tRNA(Asn) + 35 tRNA(Asp) + 6 tRNA(Cys) + 25 tRNA(Gln) + 28 tRNA(Glu) + 49 tRNA(Gly) + 18 tRNA(His) + 29 tRNA(Ile) + 41 tRNA(Leu) + 29 tRNA(Lys) + 23 tRNA(Met) + 32 tRNA(Phe) + 34 tRNA(Pro) + 69 tRNA(Ser) + 43 tRNA(Thr) + 10 tRNA(Trp) + 25 tRNA(Tyr) + 39 tRNA(Val) + YLL043W_peptide in the cytoplasm. r_YLL043W_peptide_translation, no gene assigned.
- 6650 H2O + 3325 ATP + 3325 GTP + 105 Ala-tRNA(Ala) + 76 Arg-tRNA(Arg) + 96 Asn-tRNA(Asn) + 78 Asp-tRNA(Asp) + 15 Cys-tRNA(Cys) + 59 Gln-tRNA(Gln) + 93 Glu-tRNA(Glu) + 78 Gly-tRNA(Gly) + 29 His-tRNA(His) + 152 Ile-tRNA(Ile) + 185 Leu-tRNA(Leu) + 101 Lys-tRNA(Lys) + 30 Met-tRNA(Met) + 98 Phe-tRNA(Phe) + 49 Pro-tRNA(Pro) + 142 Ser-tRNA(Ser) + 81 Thr-tRNA(Thr) + 27 Trp-tRNA(Trp) + 63 Tyr-tRNA(Tyr) + 105 Val-tRNA(Val) -> 6650 H+ + 6650 phosphate + 3325 ADP + 3325 GDP + 105 tRNA(Ala) + 76 tRNA(Arg) + 96 tRNA(Asn) + 78 tRNA(Asp) + 15 tRNA(Cys) + 59 tRNA(Gln) + 93 tRNA(Glu) + 78 tRNA(Gly) + 29 tRNA(His) + 152 tRNA(Ile) + 185 tRNA(Leu) + 101 tRNA(Lys) + 30 tRNA(Met) + 98 tRNA(Phe) + 49 tRNA(Pro) + 142 tRNA(Ser) + 81 tRNA(Thr) + 27 tRNA(Trp) + 63 tRNA(Tyr) + 105 tRNA(Val) + YLL048C_peptide in the cytoplasm. r_YLL048C_peptide_translation, no gene assigned.
- 2854 H2O + 1427 ATP + 1427 GTP + 37 Ala-tRNA(Ala) + 28 Arg-tRNA(Arg) + 45 Asn-tRNA(Asn) + 25 Asp-tRNA(Asp) + 13 Cys-tRNA(Cys) + 16 Gln-tRNA(Gln) + 26 Glu-tRNA(Glu) + 31 Gly-tRNA(Gly) + 29 His-tRNA(His) + 67 Ile-tRNA(Ile) + 83 Leu-tRNA(Leu) + 38 Lys-tRNA(Lys) + 9 Met-tRNA(Met) + 55 Phe-tRNA(Phe) + 28 Pro-tRNA(Pro) + 62 Ser-tRNA(Ser) + 35 Thr-tRNA(Thr) + 15 Trp-tRNA(Trp) + 31 Tyr-tRNA(Tyr) + 40 Val-tRNA(Val) -> 2854 H+ + 2854 phosphate + 1427 ADP + 1427 GDP + 37 tRNA(Ala) + 28 tRNA(Arg) + 45 tRNA(Asn) + 25 tRNA(Asp) + 13 tRNA(Cys) + 16 tRNA(Gln) + 26 tRNA(Glu) + 31 tRNA(Gly) + 29 tRNA(His) + 67 tRNA(Ile) + 83 tRNA(Leu) + 38 tRNA(Lys) + 9 tRNA(Met) + 55 tRNA(Phe) + 28 tRNA(Pro) + 62 tRNA(Ser) + 35 tRNA(Thr) + 15 tRNA(Trp) + 31 tRNA(Tyr) + 40 tRNA(Val) + YLL051C_peptide in the cytoplasm. r_YLL051C_peptide_translation, no gene assigned.
- 602 H2O + 301 ATP + 301 GTP + 7 Ala-tRNA(Ala) + 5 Arg-tRNA(Arg) + 8 Asn-tRNA(Asn) + 9 Asp-tRNA(Asp) + 8 Cys-tRNA(Cys) + 4 Gln-tRNA(Gln) + 8 Glu-tRNA(Glu) + 10 Gly-tRNA(Gly) + 7 His-tRNA(His) + 8 Ile-tRNA(Ile) + 9 Leu-tRNA(Leu) + 2 Lys-tRNA(Lys) + 6 Met-tRNA(Met) + 13 Phe-tRNA(Phe) + 7 Pro-tRNA(Pro) + 14 Ser-tRNA(Ser) + 7 Thr-tRNA(Thr) + 7 Trp-tRNA(Trp) + 2 Tyr-tRNA(Tyr) + 9 Val-tRNA(Val) -> 602 H+ + 602 phosphate + 301 ADP + 301 GDP + 7 tRNA(Ala) + 5 tRNA(Arg) + 8 tRNA(Asn) + 9 tRNA(Asp) + 8 tRNA(Cys) + 4 tRNA(Gln) + 8 tRNA(Glu) + 10 tRNA(Gly) + 7 tRNA(His) + 8 tRNA(Ile) + 9 tRNA(Leu) + 2 tRNA(Lys) + 6 tRNA(Met) + 13 tRNA(Phe) + 7 tRNA(Pro) + 14 tRNA(Ser) + 7 tRNA(Thr) + 7 tRNA(Trp) + 2 tRNA(Tyr) + 9 tRNA(Val) + YLL052C_peptide in the cytoplasm. r_YLL052C_peptide_translation, no gene assigned.
- 614 H2O + 307 ATP + 307 GTP + 23 Ala-tRNA(Ala) + 5 Arg-tRNA(Arg) + 4 Asn-tRNA(Asn) + 2 Asp-tRNA(Asp) + 2 Cys-tRNA(Cys) + 4 Gln-tRNA(Gln) + 5 Glu-tRNA(Glu) + 15 Gly-tRNA(Gly) + 3 His-tRNA(His) + 7 Ile-tRNA(Ile) + 18 Leu-tRNA(Leu) + 5 Lys-tRNA(Lys) + 9 Met-tRNA(Met) + 8 Phe-tRNA(Phe) + 6 Pro-tRNA(Pro) + 7 Ser-tRNA(Ser) + 11 Thr-tRNA(Thr) + 5 Trp-tRNA(Trp) + 6 Tyr-tRNA(Tyr) + 8 Val-tRNA(Val) -> 614 H+ + 614 phosphate + 307 ADP + 307 GDP + 23 tRNA(Ala) + 5 tRNA(Arg) + 4 tRNA(Asn) + 2 tRNA(Asp) + 2 tRNA(Cys) + 4 tRNA(Gln) + 5 tRNA(Glu) + 15 tRNA(Gly) + 3 tRNA(His) + 7 tRNA(Ile) + 18 tRNA(Leu) + 5 tRNA(Lys) + 9 tRNA(Met) + 8 tRNA(Phe) + 6 tRNA(Pro) + 7 tRNA(Ser) + 11 tRNA(Thr) + 5 tRNA(Trp) + 6 tRNA(Tyr) + 8 tRNA(Val) + YLL053C_peptide in the cytoplasm. r_YLL053C_peptide_translation, no gene assigned.
- 1654 H2O + 827 ATP + 827 GTP + 23 Ala-tRNA(Ala) + 22 Arg-tRNA(Arg) + 19 Asn-tRNA(Asn) + 28 Asp-tRNA(Asp) + Cys-tRNA(Cys) + 18 Gln-tRNA(Gln) + 28 Glu-tRNA(Glu) + 23 Gly-tRNA(Gly) + 19 His-tRNA(His) + 19 Ile-tRNA(Ile) + 40 Leu-tRNA(Leu) + 26 Lys-tRNA(Lys) + 2 Met-tRNA(Met) + 20 Phe-tRNA(Phe) + 27 Pro-tRNA(Pro) + 30 Ser-tRNA(Ser) + 21 Thr-tRNA(Thr) + 5 Trp-tRNA(Trp) + 16 Tyr-tRNA(Tyr) + 26 Val-tRNA(Val) -> 1654 H+ + 1654 phosphate + 827 ADP + 827 GDP + 23 tRNA(Ala) + 22 tRNA(Arg) + 19 tRNA(Asn) + 28 tRNA(Asp) + tRNA(Cys) + 18 tRNA(Gln) + 28 tRNA(Glu) + 23 tRNA(Gly) + 19 tRNA(His) + 19 tRNA(Ile) + 40 tRNA(Leu) + 26 tRNA(Lys) + 2 tRNA(Met) + 20 tRNA(Phe) + 27 tRNA(Pro) + 30 tRNA(Ser) + 21 tRNA(Thr) + 5 tRNA(Trp) + 16 tRNA(Tyr) + 26 tRNA(Val) + YLL057C_peptide in the cytoplasm. r_YLL057C_peptide_translation, no gene assigned.
- 2306 H2O + 1153 ATP + 1153 GTP + 35 Ala-tRNA(Ala) + 25 Arg-tRNA(Arg) + 33 Asn-tRNA(Asn) + 25 Asp-tRNA(Asp) + 11 Cys-tRNA(Cys) + 11 Gln-tRNA(Gln) + 47 Glu-tRNA(Glu) + 41 Gly-tRNA(Gly) + 6 His-tRNA(His) + 24 Ile-tRNA(Ile) + 58 Leu-tRNA(Leu) + 46 Lys-tRNA(Lys) + 7 Met-tRNA(Met) + 36 Phe-tRNA(Phe) + 28 Pro-tRNA(Pro) + 46 Ser-tRNA(Ser) + 28 Thr-tRNA(Thr) + 6 Trp-tRNA(Trp) + 19 Tyr-tRNA(Tyr) + 44 Val-tRNA(Val) -> 2306 H+ + 2306 phosphate + 1153 ADP + 1153 GDP + 35 tRNA(Ala) + 25 tRNA(Arg) + 33 tRNA(Asn) + 25 tRNA(Asp) + 11 tRNA(Cys) + 11 tRNA(Gln) + 47 tRNA(Glu) + 41 tRNA(Gly) + 6 tRNA(His) + 24 tRNA(Ile) + 58 tRNA(Leu) + 46 tRNA(Lys) + 7 tRNA(Met) + 36 tRNA(Phe) + 28 tRNA(Pro) + 46 tRNA(Ser) + 28 tRNA(Thr) + 6 tRNA(Trp) + 19 tRNA(Tyr) + 44 tRNA(Val) + YLL058W_peptide in the cytoplasm. r_YLL058W_peptide_translation, no gene assigned.
- 938 H2O + 469 ATP + 469 GTP + 18 Ala-tRNA(Ala) + 13 Arg-tRNA(Arg) + 7 Asn-tRNA(Asn) + 10 Asp-tRNA(Asp) + 2 Cys-tRNA(Cys) + 7 Gln-tRNA(Gln) + 18 Glu-tRNA(Glu) + 17 Gly-tRNA(Gly) + 6 His-tRNA(His) + 14 Ile-tRNA(Ile) + 24 Leu-tRNA(Leu) + 18 Lys-tRNA(Lys) + 10 Met-tRNA(Met) + 7 Phe-tRNA(Phe) + 13 Pro-tRNA(Pro) + 10 Ser-tRNA(Ser) + 12 Thr-tRNA(Thr) + 3 Trp-tRNA(Trp) + 10 Tyr-tRNA(Tyr) + 15 Val-tRNA(Val) -> 938 H+ + 938 phosphate + 469 ADP + 469 GDP + 18 tRNA(Ala) + 13 tRNA(Arg) + 7 tRNA(Asn) + 10 tRNA(Asp) + 2 tRNA(Cys) + 7 tRNA(Gln) + 18 tRNA(Glu) + 17 tRNA(Gly) + 6 tRNA(His) + 14 tRNA(Ile) + 24 tRNA(Leu) + 18 tRNA(Lys) + 10 tRNA(Met) + 7 tRNA(Phe) + 13 tRNA(Pro) + 10 tRNA(Ser) + 12 tRNA(Thr) + 3 tRNA(Trp) + 10 tRNA(Tyr) + 15 tRNA(Val) + YLL060C_peptide in the cytoplasm. r_YLL060C_peptide_translation, no gene assigned.
- 2338 H2O + 1169 ATP + 1169 GTP + 44 Ala-tRNA(Ala) + 25 Arg-tRNA(Arg) + 19 Asn-tRNA(Asn) + 19 Asp-tRNA(Asp) + 17 Cys-tRNA(Cys) + 12 Gln-tRNA(Gln) + 22 Glu-tRNA(Glu) + 48 Gly-tRNA(Gly) + 8 His-tRNA(His) + 54 Ile-tRNA(Ile) + 54 Leu-tRNA(Leu) + 20 Lys-tRNA(Lys) + 17 Met-tRNA(Met) + 39 Phe-tRNA(Phe) + 21 Pro-tRNA(Pro) + 63 Ser-tRNA(Ser) + 25 Thr-tRNA(Thr) + 10 Trp-tRNA(Trp) + 26 Tyr-tRNA(Tyr) + 41 Val-tRNA(Val) -> 2338 H+ + 2338 phosphate + 1169 ADP + 1169 GDP + 44 tRNA(Ala) + 25 tRNA(Arg) + 19 tRNA(Asn) + 19 tRNA(Asp) + 17 tRNA(Cys) + 12 tRNA(Gln) + 22 tRNA(Glu) + 48 tRNA(Gly) + 8 tRNA(His) + 54 tRNA(Ile) + 54 tRNA(Leu) + 20 tRNA(Lys) + 17 tRNA(Met) + 39 tRNA(Phe) + 21 tRNA(Pro) + 63 tRNA(Ser) + 25 tRNA(Thr) + 10 tRNA(Trp) + 26 tRNA(Tyr) + 41 tRNA(Val) + YLL061W_peptide in the cytoplasm. r_YLL061W_peptide_translation, no gene assigned.
- 1302 H2O + 651 ATP + 651 GTP + 15 Ala-tRNA(Ala) + 12 Arg-tRNA(Arg) + 21 Asn-tRNA(Asn) + 17 Asp-tRNA(Asp) + 4 Cys-tRNA(Cys) + 7 Gln-tRNA(Gln) + 26 Glu-tRNA(Glu) + 23 Gly-tRNA(Gly) + 8 His-tRNA(His) + 32 Ile-tRNA(Ile) + 27 Leu-tRNA(Leu) + 21 Lys-tRNA(Lys) + 8 Met-tRNA(Met) + 15 Phe-tRNA(Phe) + 17 Pro-tRNA(Pro) + 23 Ser-tRNA(Ser) + 16 Thr-tRNA(Thr) + 6 Trp-tRNA(Trp) + 12 Tyr-tRNA(Tyr) + 15 Val-tRNA(Val) -> 1302 H+ + 1302 phosphate + 651 ADP + 651 GDP + 15 tRNA(Ala) + 12 tRNA(Arg) + 21 tRNA(Asn) + 17 tRNA(Asp) + 4 tRNA(Cys) + 7 tRNA(Gln) + 26 tRNA(Glu) + 23 tRNA(Gly) + 8 tRNA(His) + 32 tRNA(Ile) + 27 tRNA(Leu) + 21 tRNA(Lys) + 8 tRNA(Met) + 15 tRNA(Phe) + 17 tRNA(Pro) + 23 tRNA(Ser) + 16 tRNA(Thr) + 6 tRNA(Trp) + 12 tRNA(Tyr) + 15 tRNA(Val) + YLL062C_peptide in the cytoplasm. r_YLL062C_peptide_translation, no gene assigned.
- 770 H2O + 385 ATP + 385 GTP + 13 Ala-tRNA(Ala) + 7 Arg-tRNA(Arg) + 8 Asn-tRNA(Asn) + 11 Asp-tRNA(Asp) + 3 Cys-tRNA(Cys) + 10 Gln-tRNA(Gln) + 13 Glu-tRNA(Glu) + 12 Gly-tRNA(Gly) + 5 His-tRNA(His) + 19 Ile-tRNA(Ile) + 18 Leu-tRNA(Leu) + 13 Lys-tRNA(Lys) + 4 Met-tRNA(Met) + Phe-tRNA(Phe) + 10 Pro-tRNA(Pro) + 10 Ser-tRNA(Ser) + 6 Thr-tRNA(Thr) + 3 Trp-tRNA(Trp) + 7 Tyr-tRNA(Tyr) + 19 Val-tRNA(Val) -> 770 H+ + 770 phosphate + 385 ADP + 385 GDP + 13 tRNA(Ala) + 7 tRNA(Arg) + 8 tRNA(Asn) + 11 tRNA(Asp) + 3 tRNA(Cys) + 10 tRNA(Gln) + 13 tRNA(Glu) + 12 tRNA(Gly) + 5 tRNA(His) + 19 tRNA(Ile) + 18 tRNA(Leu) + 13 tRNA(Lys) + 4 tRNA(Met) + tRNA(Phe) + 10 tRNA(Pro) + 10 tRNA(Ser) + 6 tRNA(Thr) + 3 tRNA(Trp) + 7 tRNA(Tyr) + 19 tRNA(Val) + YLR011W_peptide in the cytoplasm. r_YLR011W_peptide_translation, no gene assigned.
- 1354 H2O + 677 ATP + 677 GTP + 19 Ala-tRNA(Ala) + 15 Arg-tRNA(Arg) + 19 Asn-tRNA(Asn) + 11 Asp-tRNA(Asp) + 6 Cys-tRNA(Cys) + 9 Gln-tRNA(Gln) + 23 Glu-tRNA(Glu) + 22 Gly-tRNA(Gly) + 11 His-tRNA(His) + 24 Ile-tRNA(Ile) + 24 Leu-tRNA(Leu) + 20 Lys-tRNA(Lys) + 15 Met-tRNA(Met) + 17 Phe-tRNA(Phe) + 22 Pro-tRNA(Pro) + 25 Ser-tRNA(Ser) + 21 Thr-tRNA(Thr) + 3 Trp-tRNA(Trp) + 11 Tyr-tRNA(Tyr) + 21 Val-tRNA(Val) -> 1354 H+ + 1354 phosphate + 677 ADP + 677 GDP + 19 tRNA(Ala) + 15 tRNA(Arg) + 19 tRNA(Asn) + 11 tRNA(Asp) + 6 tRNA(Cys) + 9 tRNA(Gln) + 23 tRNA(Glu) + 22 tRNA(Gly) + 11 tRNA(His) + 24 tRNA(Ile) + 24 tRNA(Leu) + 20 tRNA(Lys) + 15 tRNA(Met) + 17 tRNA(Phe) + 22 tRNA(Pro) + 25 tRNA(Ser) + 21 tRNA(Thr) + 3 tRNA(Trp) + 11 tRNA(Tyr) + 21 tRNA(Val) + YLR017W_peptide in the cytoplasm. r_YLR017W_peptide_translation, no gene assigned.